One subsystem of AGORA2 Enterococcus faecalis SF28073, a genome-scale metabolic model of Enterococcus faecalis SF28073, version 2.01: 12 reactions and 17 genes.

reaction | equation | compartment | EC | gene rule | PMID
S-adenosylhomocysteine nucleosidase reversible | S-Adenosyl-L-homocysteine + Water <-> Adenine + S-Ribosyl-L-homocysteine | cytosol | 3.2.2.9 | UCM_RS11930 and UCM_RS11930 | -
S-ribosylhomocysteine cleavage enzyme | S-Ribosyl-L-homocysteine -> 4,5-dihydroxy-2,3-pentanedione + L-homocysteine | cytosol | 4.4.1.21 | UCM_RS05215 | -
Cystathionine Beta-Synthase | L-homocysteine + L-serine -> L-cystathionine + Water | cytosol | 4.2.1.22 | 1158624.3.1296_5.peg or 1158624.3.183_8.peg | -
Cystathionine G-Lyase | L-cystathionine + Water -> 2-Oxobutanoate + L-cysteine + Ammonium | cytosol | 4.4.1.1 | UCM_RS16660 | -
Cysteine Desulfhydrase | L-cysteine + Water -> Hydrogen sulfide + Ammonium + Pyruvate | cytosol | 4.4.1.1 | UCM_RS16660 or (UCM_RS12625 or UCM_RS14630) | -
cysteine synthase | O-Acetyl-L-serine + Hydrogen sulfide -> Acetate + L-cysteine + proton | cytosol | 2.5.1.47 | 1158624.3.1296_5.peg or 1158624.3.183_8.peg | -
cysteine synthase (Thiosulfate) | O-Acetyl-L-serine + Reduced thioredoxin + thiosulfate(2-) <-> Acetate + L-cysteine + proton + Sulfite + Oxidized thioredoxin | cytosol | 2.5.1.47 | UCM_RS06865 | -
L-methionine-S-oxide reductase, reversible | L-Methionine Sulfoxide + Reduced thioredoxin <-> Water + L-methionine + Oxidized thioredoxin | cytosol | 1.8.4.13, 1.8.4.14 | UCM_RS07320 | -
Methionine Adenosyltransferase | ATP + Water + L-methionine -> S-Adenosyl-L-methionine + hydrogenphosphate + Diphosphate | cytosol | 2.5.1.6 | UCM_RS18620 | -
cystathionine b-lyase | L-cystathionine + Water -> L-homocysteine + Ammonium + Pyruvate | cytosol | 4.4.1.8 | 1158624.3.2825_18.peg | -
Serine acetyltransferase (EC 2.3.1.30) | Acetyl-CoA + L-serine -> O-Acetyl-L-serine + Coenzyme A | cytosol | 2.3.1.30 | 1158624.3.2913_1.peg or 1158624.3.923_3.peg | -
L-Serine Ammonia-Lyase Ec:4.3.1.17 | L-serine -> Ammonium + Pyruvate | cytosol | 4.3.1.17 | (UCM_RS12045 or UCM_RS15310) and (UCM_RS12050 or UCM_RS15315) | -

Genes: UCM_RS11930, UCM_RS16660, UCM_RS12625, UCM_RS14630, 1158624.3.1296_5.peg, 1158624.3.183_8.peg, UCM_RS06865, 1158624.3.2825_18.peg, UCM_RS18620, UCM_RS07320, UCM_RS05215, 1158624.3.2913_1.peg, 1158624.3.923_3.peg, UCM_RS12045, UCM_RS15310, UCM_RS12050, UCM_RS15315

Subsystem: Methionine and cysteine metabolism